Rhodosporidium toruloides-GEM_v1.3.0 (ranaabarghout/kinGEMs): Reactions with no subsystem (part 2 of 6)
Organism: Rhodotorula toruloides NP11
971 reactions and 253 genes.

- 1-phosphatidyl-1D-myo-inositol (1-16:0, 2-18:3) + ATP => 1-phosphatidyl-1D-myo-inositol 4-phosphate (1-16:0, 2-18:3) + H+ + ADP in the vacuolar membrane. phosphatidylinositol 4-kinase (1-16:0, 2-18:3), vacuolar membrane, encoded by RHTO_02338.
- 1-phosphatidyl-1D-myo-inositol (1-18:0, 2-18:2) + ATP => 1-phosphatidyl-1D-myo-inositol 4-phosphate (1-18:0, 2-18:2) + H+ + ADP in the vacuolar membrane. phosphatidylinositol 4-kinase (1-18:0, 2-18:2), vacuolar membrane, encoded by RHTO_02338.
- 1-phosphatidyl-1D-myo-inositol (1-18:0, 2-18:3) + ATP => 1-phosphatidyl-1D-myo-inositol 4-phosphate (1-18:0, 2-18:3) + H+ + ADP in the vacuolar membrane. phosphatidylinositol 4-kinase (1-18:0, 2-18:3), vacuolar membrane, encoded by RHTO_02338.
- 1-phosphatidyl-1D-myo-inositol (1-16:0, 2-18:2) + ATP => 1-phosphatidyl-1D-myo-inositol 4-phosphate (1-16:0, 2-18:2) + ADP + H+ in the nucleus. phosphatidylinositol 4-kinase (1-16:0, 2-18:2), nucleus, encoded by RHTO_02780 or RHTO_03971.
- 1-phosphatidyl-1D-myo-inositol 4-phosphate (1-16:0, 2-18:2) + ATP => 1-phosphatidyl-1D-myo-inositol 4,5-bisphosphate (1-16:0, 2-18:2) + ADP + H+ in the nucleus. PI 4-P 5-kinase (1-16:0, 2-18:2), nucleus, encoded by RHTO_00646.
- 1-phosphatidyl-1D-myo-inositol 4,5-bisphosphate (1-16:0, 2-18:2) + H2O => diglyceride (1-16:0, 2-18:2) + 1D-myo-inositol 1,4,5-trisphosphate + H+ in the nucleus. PI 4,5-P2 phospholipase C (1-16:0, 2-18:2), nucleus, encoded by RHTO_03876.
- 1-phosphatidyl-1D-myo-inositol (1-16:0, 2-18:3) + ATP => 1-phosphatidyl-1D-myo-inositol 4-phosphate (1-16:0, 2-18:3) + ADP + H+ in the nucleus. phosphatidylinositol 4-kinase (1-16:0, 2-18:3), nucleus, encoded by RHTO_02780 or RHTO_03971.
- 1-phosphatidyl-1D-myo-inositol 4-phosphate (1-16:0, 2-18:3) + ATP => 1-phosphatidyl-1D-myo-inositol 4,5-bisphosphate (1-16:0, 2-18:3) + ADP + H+ in the nucleus. PI 4-P 5-kinase (1-16:0, 2-18:3), nucleus, encoded by RHTO_00646.
- 1-phosphatidyl-1D-myo-inositol 4,5-bisphosphate (1-16:0, 2-18:3) + H2O => diglyceride (1-16:0, 2-18:3) + 1D-myo-inositol 1,4,5-trisphosphate + H+ in the nucleus. PI 4,5-P2 phospholipase C (1-16:0, 2-18:3), nucleus, encoded by RHTO_03876.
- 1-phosphatidyl-1D-myo-inositol (1-18:0, 2-18:2) + ATP => 1-phosphatidyl-1D-myo-inositol 4-phosphate (1-18:0, 2-18:2) + ADP + H+ in the nucleus. phosphatidylinositol 4-kinase (1-18:0, 2-18:2), nucleus, encoded by RHTO_02780 or RHTO_03971.
- 1-phosphatidyl-1D-myo-inositol 4-phosphate (1-18:0, 2-18:2) + ATP => 1-phosphatidyl-1D-myo-inositol 4,5-bisphosphate (1-18:0, 2-18:2) + ADP + H+ in the nucleus. PI 4-P 5-kinase (1-18:0, 2-18:2), nucleus, encoded by RHTO_00646.
- 1-phosphatidyl-1D-myo-inositol 4,5-bisphosphate (1-18:0, 2-18:2) + H2O => diglyceride (1-18:0, 2-18:2) + 1D-myo-inositol 1,4,5-trisphosphate + H+ in the nucleus. PI 4,5-P2 phospholipase C (1-18:0, 2-18:2), nucleus, encoded by RHTO_03876.
- 1-phosphatidyl-1D-myo-inositol (1-18:0, 2-18:3) + ATP => 1-phosphatidyl-1D-myo-inositol 4-phosphate (1-18:0, 2-18:3) + ADP + H+ in the nucleus. phosphatidylinositol 4-kinase (1-18:0, 2-18:3), nucleus, encoded by RHTO_02780 or RHTO_03971.
- 1-phosphatidyl-1D-myo-inositol 4-phosphate (1-18:0, 2-18:3) + ATP => 1-phosphatidyl-1D-myo-inositol 4,5-bisphosphate (1-18:0, 2-18:3) + ADP + H+ in the nucleus. PI 4-P 5-kinase (1-18:0, 2-18:3), nucleus, encoded by RHTO_00646.
- 1-phosphatidyl-1D-myo-inositol 4,5-bisphosphate (1-18:0, 2-18:3) + H2O => diglyceride (1-18:0, 2-18:3) + 1D-myo-inositol 1,4,5-trisphosphate + H+ in the nucleus. PI 4,5-P2 phospholipase C (1-18:0, 2-18:3), nucleus, encoded by RHTO_03876.
- 1-phosphatidyl-1D-myo-inositol 3,5-bisphosphate (1-16:0, 2-18:2) + H2O => 1-phosphatidyl-1D-myo-inositol 3-phosphate (1-16:0, 2-18:2) + phosphate in the cell envelope. PI 3,5-P2 phosphatase (1-16:0, 2-18:2), cell envelope, encoded by RHTO_02964.
- 1-phosphatidyl-1D-myo-inositol 3-phosphate (1-16:0, 2-18:2) + H2O => 1-phosphatidyl-1D-myo-inositol (1-16:0, 2-18:2) + phosphate in the cell envelope. PI 3-P phosphatase (1-16:0, 2-18:2), cell envelope, encoded by RHTO_02964.
- 1-phosphatidyl-1D-myo-inositol (1-16:0, 2-18:2) + ATP => 1-phosphatidyl-1D-myo-inositol 4-phosphate (1-16:0, 2-18:2) + H+ + ADP in the cell envelope. phosphatidylinositol 4-kinase (1-16:0, 2-18:2), cell envelope, encoded by RHTO_02338 or RHTO_02780 or RHTO_03971.
- 1-phosphatidyl-1D-myo-inositol 4-phosphate (1-16:0, 2-18:2) + ATP => 1-phosphatidyl-1D-myo-inositol 4,5-bisphosphate (1-16:0, 2-18:2) + H+ + ADP in the cell envelope. PI 4-P 5-kinase (1-16:0, 2-18:2), cell envelope, encoded by RHTO_00646.
- 1-phosphatidyl-1D-myo-inositol 4,5-bisphosphate (1-16:0, 2-18:2) + H2O => 1-phosphatidyl-1D-myo-inositol 4-phosphate (1-16:0, 2-18:2) + phosphate in the cell envelope. PI 4,5-P2 phosphatase (1-16:0, 2-18:2), cell envelope, encoded by RHTO_02964.
- 1-phosphatidyl-1D-myo-inositol 4-phosphate (1-16:0, 2-18:2) + H2O => 1-phosphatidyl-1D-myo-inositol (1-16:0, 2-18:2) + phosphate in the cell envelope. PI 4-P phosphatase (1-16:0, 2-18:2), cell envelope, encoded by RHTO_02964.
- 1-phosphatidyl-1D-myo-inositol (1-16:0, 2-18:2) + H2O => linoleate + H+ + 1-acylglycerophosphoinositol (16:0) in the cell envelope. PI phospholipase B (1-16:0, 2-18:2), cell envelope, encoded by RHTO_04785.
- 1-phosphatidyl-1D-myo-inositol 3,5-bisphosphate (1-16:0, 2-18:3) + H2O => 1-phosphatidyl-1D-myo-inositol 3-phosphate (1-16:0, 2-18:3) + phosphate in the cell envelope. PI 3,5-P2 phosphatase (1-16:0, 2-18:3), cell envelope, encoded by RHTO_02964.
- 1-phosphatidyl-1D-myo-inositol 3-phosphate (1-16:0, 2-18:3) + H2O => 1-phosphatidyl-1D-myo-inositol (1-16:0, 2-18:3) + phosphate in the cell envelope. PI 3-P phosphatase (1-16:0, 2-18:3), cell envelope, encoded by RHTO_02964.
- 1-phosphatidyl-1D-myo-inositol (1-16:0, 2-18:3) + ATP => 1-phosphatidyl-1D-myo-inositol 4-phosphate (1-16:0, 2-18:3) + H+ + ADP in the cell envelope. phosphatidylinositol 4-kinase (1-16:0, 2-18:3), cell envelope, encoded by RHTO_02338 or RHTO_02780 or RHTO_03971.
- 1-phosphatidyl-1D-myo-inositol 4-phosphate (1-16:0, 2-18:3) + ATP => 1-phosphatidyl-1D-myo-inositol 4,5-bisphosphate (1-16:0, 2-18:3) + H+ + ADP in the cell envelope. PI 4-P 5-kinase (1-16:0, 2-18:3), cell envelope, encoded by RHTO_00646.
- 1-phosphatidyl-1D-myo-inositol 4,5-bisphosphate (1-16:0, 2-18:3) + H2O => 1-phosphatidyl-1D-myo-inositol 4-phosphate (1-16:0, 2-18:3) + phosphate in the cell envelope. PI 4,5-P2 phosphatase (1-16:0, 2-18:3), cell envelope, encoded by RHTO_02964.
- 1-phosphatidyl-1D-myo-inositol 4-phosphate (1-16:0, 2-18:3) + H2O => 1-phosphatidyl-1D-myo-inositol (1-16:0, 2-18:3) + phosphate in the cell envelope. PI 4-P phosphatase (1-16:0, 2-18:3), cell envelope, encoded by RHTO_02964.
- 1-phosphatidyl-1D-myo-inositol (1-16:0, 2-18:3) + H2O => linolenate + H+ + 1-acylglycerophosphoinositol (16:0) in the cell envelope. PI phospholipase B (1-16:0, 2-18:3), cell envelope, encoded by RHTO_04785.
- 1-phosphatidyl-1D-myo-inositol 3,5-bisphosphate (1-18:0, 2-18:2) + H2O => 1-phosphatidyl-1D-myo-inositol 3-phosphate (1-18:0, 2-18:2) + phosphate in the cell envelope. PI 3,5-P2 phosphatase (1-18:0, 2-18:2), cell envelope, encoded by RHTO_02964.
- 1-phosphatidyl-1D-myo-inositol 3-phosphate (1-18:0, 2-18:2) + H2O => 1-phosphatidyl-1D-myo-inositol (1-18:0, 2-18:2) + phosphate in the cell envelope. PI 3-P phosphatase (1-18:0, 2-18:2), cell envelope, encoded by RHTO_02964.
- 1-phosphatidyl-1D-myo-inositol (1-18:0, 2-18:2) + ATP => 1-phosphatidyl-1D-myo-inositol 4-phosphate (1-18:0, 2-18:2) + H+ + ADP in the cell envelope. phosphatidylinositol 4-kinase (1-18:0, 2-18:2), cell envelope, encoded by RHTO_02338 or RHTO_02780 or RHTO_03971.
- 1-phosphatidyl-1D-myo-inositol 4-phosphate (1-18:0, 2-18:2) + ATP => 1-phosphatidyl-1D-myo-inositol 4,5-bisphosphate (1-18:0, 2-18:2) + H+ + ADP in the cell envelope. PI 4-P 5-kinase (1-18:0, 2-18:2), cell envelope, encoded by RHTO_00646.
- 1-phosphatidyl-1D-myo-inositol 4,5-bisphosphate (1-18:0, 2-18:2) + H2O => 1-phosphatidyl-1D-myo-inositol 4-phosphate (1-18:0, 2-18:2) + phosphate in the cell envelope. PI 4,5-P2 phosphatase (1-18:0, 2-18:2), cell envelope, encoded by RHTO_02964.
- 1-phosphatidyl-1D-myo-inositol 4-phosphate (1-18:0, 2-18:2) + H2O => 1-phosphatidyl-1D-myo-inositol (1-18:0, 2-18:2) + phosphate in the cell envelope. PI 4-P phosphatase (1-18:0, 2-18:2), cell envelope, encoded by RHTO_02964.
- 1-phosphatidyl-1D-myo-inositol (1-18:0, 2-18:2) + H2O => linoleate + H+ + 1-acylglycerophosphoinositol (18:0) in the cell envelope. PI phospholipase B (1-18:0, 2-18:2), cell envelope, encoded by RHTO_04785.
- 1-phosphatidyl-1D-myo-inositol 3,5-bisphosphate (1-18:0, 2-18:3) + H2O => 1-phosphatidyl-1D-myo-inositol 3-phosphate (1-18:0, 2-18:3) + phosphate in the cell envelope. PI 3,5-P2 phosphatase (1-18:0, 2-18:3), cell envelope, encoded by RHTO_02964.
- 1-phosphatidyl-1D-myo-inositol 3-phosphate (1-18:0, 2-18:3) + H2O => 1-phosphatidyl-1D-myo-inositol (1-18:0, 2-18:3) + phosphate in the cell envelope. PI 3-P phosphatase (1-18:0, 2-18:3), cell envelope, encoded by RHTO_02964.
- 1-phosphatidyl-1D-myo-inositol (1-18:0, 2-18:3) + ATP => 1-phosphatidyl-1D-myo-inositol 4-phosphate (1-18:0, 2-18:3) + H+ + ADP in the cell envelope. phosphatidylinositol 4-kinase (1-18:0, 2-18:3), cell envelope, encoded by RHTO_02338 or RHTO_02780 or RHTO_03971.
- 1-phosphatidyl-1D-myo-inositol 4-phosphate (1-18:0, 2-18:3) + ATP => 1-phosphatidyl-1D-myo-inositol 4,5-bisphosphate (1-18:0, 2-18:3) + H+ + ADP in the cell envelope. PI 4-P 5-kinase (1-18:0, 2-18:3), cell envelope, encoded by RHTO_00646.
- 1-phosphatidyl-1D-myo-inositol 4,5-bisphosphate (1-18:0, 2-18:3) + H2O => 1-phosphatidyl-1D-myo-inositol 4-phosphate (1-18:0, 2-18:3) + phosphate in the cell envelope. PI 4,5-P2 phosphatase (1-18:0, 2-18:3), cell envelope, encoded by RHTO_02964.
- 1-phosphatidyl-1D-myo-inositol 4-phosphate (1-18:0, 2-18:3) + H2O => 1-phosphatidyl-1D-myo-inositol (1-18:0, 2-18:3) + phosphate in the cell envelope. PI 4-P phosphatase (1-18:0, 2-18:3), cell envelope, encoded by RHTO_02964.
- 1-phosphatidyl-1D-myo-inositol (1-18:0, 2-18:3) + H2O => linolenate + H+ + 1-acylglycerophosphoinositol (18:0) in the cell envelope. PI phospholipase B (1-18:0, 2-18:3), cell envelope, encoded by RHTO_04785.
- 1-phosphatidyl-1D-myo-inositol 3-phosphate (1-16:0, 2-18:2) + H2O => 1-phosphatidyl-1D-myo-inositol (1-16:0, 2-18:2) + phosphate in the Golgi membrane. PI 3-P phosphatase (1-16:0, 2-18:2), Golgi membrane, encoded by RHTO_02964.
- 1-phosphatidyl-1D-myo-inositol (1-16:0, 2-18:2) + ATP => 1-phosphatidyl-1D-myo-inositol 4-phosphate (1-16:0, 2-18:2) + H+ + ADP in the Golgi membrane. phosphatidylinositol 4-kinase (1-16:0, 2-18:2), Golgi membrane, encoded by (RHTO_04987 and RHTO_02780) or RHTO_03971.
- 1-phosphatidyl-1D-myo-inositol 4-phosphate (1-16:0, 2-18:2) + H2O => 1-phosphatidyl-1D-myo-inositol (1-16:0, 2-18:2) + phosphate in the Golgi membrane. PI 4-P phosphatase (1-16:0, 2-18:2), Golgi membrane, encoded by RHTO_03093 or RHTO_06596.
- 1-phosphatidyl-1D-myo-inositol 3-phosphate (1-16:0, 2-18:3) + H2O => 1-phosphatidyl-1D-myo-inositol (1-16:0, 2-18:3) + phosphate in the Golgi membrane. PI 3-P phosphatase (1-16:0, 2-18:3), Golgi membrane, encoded by RHTO_02964.
- 1-phosphatidyl-1D-myo-inositol (1-16:0, 2-18:3) + ATP => 1-phosphatidyl-1D-myo-inositol 4-phosphate (1-16:0, 2-18:3) + H+ + ADP in the Golgi membrane. phosphatidylinositol 4-kinase (1-16:0, 2-18:3), Golgi membrane, encoded by (RHTO_04987 and RHTO_02780) or RHTO_03971.
- 1-phosphatidyl-1D-myo-inositol 4-phosphate (1-16:0, 2-18:3) + H2O => 1-phosphatidyl-1D-myo-inositol (1-16:0, 2-18:3) + phosphate in the Golgi membrane. PI 4-P phosphatase (1-16:0, 2-18:3), Golgi membrane, encoded by RHTO_03093 or RHTO_06596.
- 1-phosphatidyl-1D-myo-inositol 3-phosphate (1-18:0, 2-18:2) + H2O => 1-phosphatidyl-1D-myo-inositol (1-18:0, 2-18:2) + phosphate in the Golgi membrane. PI 3-P phosphatase (1-18:0, 2-18:2), Golgi membrane, encoded by RHTO_02964.
- 1-phosphatidyl-1D-myo-inositol (1-18:0, 2-18:2) + ATP => 1-phosphatidyl-1D-myo-inositol 4-phosphate (1-18:0, 2-18:2) + H+ + ADP in the Golgi membrane. phosphatidylinositol 4-kinase (1-18:0, 2-18:2), Golgi membrane, encoded by (RHTO_04987 and RHTO_02780) or RHTO_03971.
- 1-phosphatidyl-1D-myo-inositol 4-phosphate (1-18:0, 2-18:2) + H2O => 1-phosphatidyl-1D-myo-inositol (1-18:0, 2-18:2) + phosphate in the Golgi membrane. PI 4-P phosphatase (1-18:0, 2-18:2), Golgi membrane, encoded by RHTO_03093 or RHTO_06596.
- 1-phosphatidyl-1D-myo-inositol 3-phosphate (1-18:0, 2-18:3) + H2O => 1-phosphatidyl-1D-myo-inositol (1-18:0, 2-18:3) + phosphate in the Golgi membrane. PI 3-P phosphatase (1-18:0, 2-18:3), Golgi membrane, encoded by RHTO_02964.
- 1-phosphatidyl-1D-myo-inositol (1-18:0, 2-18:3) + ATP => 1-phosphatidyl-1D-myo-inositol 4-phosphate (1-18:0, 2-18:3) + H+ + ADP in the Golgi membrane. phosphatidylinositol 4-kinase (1-18:0, 2-18:3), Golgi membrane, encoded by (RHTO_04987 and RHTO_02780) or RHTO_03971.
- 1-phosphatidyl-1D-myo-inositol 4-phosphate (1-18:0, 2-18:3) + H2O => 1-phosphatidyl-1D-myo-inositol (1-18:0, 2-18:3) + phosphate in the Golgi membrane. PI 4-P phosphatase (1-18:0, 2-18:3), Golgi membrane, encoded by RHTO_03093 or RHTO_06596.
- H2O + 1-phosphatidyl-1D-myo-inositol 4-phosphate (1-16:0, 2-18:1) => phosphate + 1-phosphatidyl-1D-myo-inositol (1-16:0, 2-18:1) in the endoplasmic reticulum membrane. PI 4-P phosphatase (1-16:0, 2-18:1), endoplasmic reticulum membrane, encoded by RHTO_02964.
- 1-phosphatidyl-1D-myo-inositol 4-phosphate (1-16:0, 2-18:2) + H2O => 1-phosphatidyl-1D-myo-inositol (1-16:0, 2-18:2) + phosphate in the endoplasmic reticulum membrane. PI 4-P phosphatase (1-16:0, 2-18:2), endoplasmic reticulum membrane, encoded by RHTO_02964.
- 1-phosphatidyl-1D-myo-inositol 4-phosphate (1-16:0, 2-18:3) + H2O => 1-phosphatidyl-1D-myo-inositol (1-16:0, 2-18:3) + phosphate in the endoplasmic reticulum membrane. PI 4-P phosphatase (1-16:0, 2-18:3), endoplasmic reticulum membrane, encoded by RHTO_02964.
- H2O + 1-phosphatidyl-1D-myo-inositol 4-phosphate (1-18:0, 2-18:1) => phosphate + 1-phosphatidyl-1D-myo-inositol (1-18:0, 2-18:1) in the endoplasmic reticulum membrane. PI 4-P phosphatase (1-18:0, 2-18:1), endoplasmic reticulum membrane, encoded by RHTO_02964.
- 1-phosphatidyl-1D-myo-inositol 4-phosphate (1-18:0, 2-18:2) + H2O => 1-phosphatidyl-1D-myo-inositol (1-18:0, 2-18:2) + phosphate in the endoplasmic reticulum membrane. PI 4-P phosphatase (1-18:0, 2-18:2), endoplasmic reticulum membrane, encoded by RHTO_02964.
- 1-phosphatidyl-1D-myo-inositol 4-phosphate (1-18:0, 2-18:3) + H2O => 1-phosphatidyl-1D-myo-inositol (1-18:0, 2-18:3) + phosphate in the endoplasmic reticulum membrane. PI 4-P phosphatase (1-18:0, 2-18:3), endoplasmic reticulum membrane, encoded by RHTO_02964.
- phosphatidyl-L-serine (1-16:0, 2-18:2) + H+ => phosphatidylethanolamine (1-16:0, 2-18:2) + carbon dioxide in the mitochondrial membrane. PS decarboxylase (1-16:0, 2-18:2), mitochondrial membrane, encoded by RHTO_07994.
- phosphatidyl-L-serine (1-16:0, 2-18:3) + H+ => phosphatidylethanolamine (1-16:0, 2-18:3) + carbon dioxide in the mitochondrial membrane. PS decarboxylase (1-16:0, 2-18:3), mitochondrial membrane, encoded by RHTO_07994.
- phosphatidyl-L-serine (1-18:0, 2-18:2) + H+ => phosphatidylethanolamine (1-18:0, 2-18:2) + carbon dioxide in the mitochondrial membrane. PS decarboxylase (1-18:0, 2-18:2), mitochondrial membrane, encoded by RHTO_07994.
- phosphatidyl-L-serine (1-18:0, 2-18:3) + H+ => phosphatidylethanolamine (1-18:0, 2-18:3) + carbon dioxide in the mitochondrial membrane. PS decarboxylase (1-18:0, 2-18:3), mitochondrial membrane, encoded by RHTO_07994.
- phosphatidyl-L-serine (1-16:0, 2-18:2) + H+ => phosphatidylethanolamine (1-16:0, 2-18:2) + carbon dioxide in the vacuolar membrane. PS decarboxylase (1-16:0, 2-18:2), vacuolar membrane, encoded by RHTO_01587 or RHTO_03399.
- phosphatidyl-L-serine (1-16:0, 2-18:3) + H+ => phosphatidylethanolamine (1-16:0, 2-18:3) + carbon dioxide in the vacuolar membrane. PS decarboxylase (1-16:0, 2-18:3), vacuolar membrane, encoded by RHTO_01587 or RHTO_03399.
- phosphatidyl-L-serine (1-18:0, 2-18:2) + H+ => phosphatidylethanolamine (1-18:0, 2-18:2) + carbon dioxide in the vacuolar membrane. PS decarboxylase (1-18:0, 2-18:2), vacuolar membrane, encoded by RHTO_01587 or RHTO_03399.
- phosphatidyl-L-serine (1-18:0, 2-18:3) + H+ => phosphatidylethanolamine (1-18:0, 2-18:3) + carbon dioxide in the vacuolar membrane. PS decarboxylase (1-18:0, 2-18:3), vacuolar membrane, encoded by RHTO_01587 or RHTO_03399.
- phosphatidyl-L-serine (1-16:0, 2-18:2) + H2O => linoleate + H+ + 1-acylglycerophosphoserine (16:0) in the cell envelope. PS phospholipase B (1-16:0, 2-18:2), cell envelope, encoded by RHTO_04785.
- phosphatidyl-L-serine (1-16:0, 2-18:3) + H2O => linolenate + H+ + 1-acylglycerophosphoserine (16:0) in the cell envelope. PS phospholipase B (1-16:0, 2-18:3), cell envelope, encoded by RHTO_04785.
- phosphatidyl-L-serine (1-18:0, 2-18:2) + H2O => linoleate + H+ + 1-acylglycerophosphoserine (18:0) in the cell envelope. PS phospholipase B (1-18:0, 2-18:2), cell envelope, encoded by RHTO_04785.
- phosphatidyl-L-serine (1-18:0, 2-18:3) + H2O => linolenate + H+ + 1-acylglycerophosphoserine (18:0) in the cell envelope. PS phospholipase B (1-18:0, 2-18:3), cell envelope, encoded by RHTO_04785.
- palmitate => 0.25743 fatty acid backbone + 0.25642 C16:0 chain in the cytoplasm. palmitate [cytoplasmcell envelope] SLIME rxn, no gene assigned.
- 0.00184546 1-monoglyceride backbone [lipid particle] + 0.00265585 1-phosphatidyl-1D-myo-inositol backbone [cytoplasm] + 0.0200199 ergosterol [cytoplasm] + 0.0524592 fatty acid backbone [cytoplasm] + 0.00414832 phosphatidylcholine backbone [cytoplasm] + 0.00320453 phosphatidylethanolamine backbone [cytoplasm] + 0.0362119 triglyceride backbone [cytoplasm] + 0.0105136 phosphatidyl-L-serine backbone [endoplasmic reticulum membrane] + 0.0123293 diglyceride backbone [cytoplasm] + 0.000482881 cardiolipin backbone [mitochondrial membrane] => lipid backbone [cytoplasm]. lipid backbone pseudoreaction, no gene assigned. Modeling reaction
- lipid backbone + lipid chain => lipid in the cytoplasm. lipid pseudoreaction - merge, no gene assigned. Modeling reaction
- 140.9 ATP + 140.9 H2O + lipid + 0.00099 riboflavin + 0.02 sulphate + 1e-06 heme a + protein + carbohydrate + RNA + DNA => 140.9 ADP + biomass + 140.9 H+ + 140.9 phosphate in the cytoplasm. biomass pseudoreaction, no gene assigned. Modeling reaction
- 0.0277687 C18:2 chain + 0.0139919 C18:3 chain + 0.0196609 C16:0 chain + 0.00926728 C18:0 chain + 0.0438342 C18:1 chain => lipid chain in the cytoplasm. lipid chain pseudoreaction, no gene assigned. Modeling reaction
- stearate => 0.28549 fatty acid backbone + 0.28448 C18:0 chain in the cytoplasm. stearate [cytoplasmcell envelope] SLIME rxn, no gene assigned.
- oleate => 0.28347 fatty acid backbone + 0.28246 C18:1 chain in the cytoplasm. oleate [cytoplasmcell envelope] SLIME rxn, no gene assigned.
- linoleate => 0.28044 C18:2 chain + 0.28145 fatty acid backbone in the cytoplasm. linoleate [cytoplasmcell envelope] SLIME rxn, no gene assigned.
- linolenate => 0.27843 C18:3 chain + 0.27944 fatty acid backbone in the cytoplasm. linolenate [cytoplasmcell envelope] SLIME rxn, no gene assigned.
- H+ + L-glutamate + NADH => 1-pyrroline-5-carboxylate + 2 H2O + NAD in the mitochondrion. r_0012_reverse, encoded by RHTO_07378.
- 2-isopropylmalate => 2-isopropylmaleic acid + H2O in the cytoplasm. r_0023_reverse, encoded by RHTO_07040.
- 2-isopropylmaleic acid + H2O => (2R,3S)-3-isopropylmalate in the cytoplasm. r_0060_reverse, encoded by RHTO_07040.
- (2R,3S)-3-isopropylmalate + S-adenosyl-L-methionine => 3-hydroxy-2-isopropyl-4-methoxy-4-oxobutanoate + S-adenosyl-L-homocysteine in the cytoplasm. 3-isopropylmalate 3-methyltransferase (EC 2.1.1.145), encoded by RHTO_02367. Included by getModelFromHomology
- S-adenosyl-L-homocysteine + Protein C-terminal S-farnesyl-L-cysteine methyl ester => S-adenosyl-L-methionine + Protein C-terminal S-farnesyl-L-cysteine in the cytoplasm. r_4233_reverse, encoded by RHTO_04658.
- H+ + S-adenosyl-L-homocysteine + anserine => S-adenosyl-L-methionine + carnosine in the cytoplasm. r_4312_reverse, encoded by RHTO_05909.
- S-methyl-5-thio-D-ribulose 1-phosphate => S-methyl-5-thio-alpha-D-ribose 1-phosphate in the cytoplasm. r_0087_reverse, encoded by RHTO_04459.
- acetyl-ACP + coenzyme A => acetyl-CoA + ACP1 in the mitochondrion. r_0099_reverse, encoded by RHTO_01048.
- acetyl-CoA + succinate => acetate + succinyl-CoA in the mitochondrion. r_4039_reverse, encoded by RHTO_07106.
- acetate + L-cysteine => O-acetyl-L-serine + hydrogen sulfide in the mitochondrion. r_4249_reverse, encoded by RHTO_06139.
- octanoyl-CoA + acetyl-CoA => 3-oxodecanoyl-CoA + coenzyme A in the mitochondrion. t_0053_reverse, encoded by RHTO_00476.
- 3-oxodecanoyl-CoA + H+ + NADH => (R)-3-hydroxydecanoyl-CoA + NAD in the mitochondrion. t_0041_reverse, encoded by RHTO_05520.
- (R)-3-hydroxydecanoyl-CoA => trans-dec-2-enoyl-CoA + H2O in the mitochondrion. t_0029_reverse, encoded by RHTO_02517 or RHTO_04298 or RHTO_05407.
- trans-dec-2-enoyl-CoA + FADH2 => decanoyl-CoA + FAD in the mitochondrion. t_0065_reverse, encoded by RHTO_00397 or RHTO_01625 or RHTO_03594 or RHTO_04579 or RHTO_04971 or RHTO_05797 or RHTO_05970 or RHTO_06738.
- decanoyl-CoA + acetyl-CoA => 3-oxolauroyl-CoA + coenzyme A in the mitochondrion. t_0055_reverse, encoded by RHTO_00476.
- 3-oxolauroyl-CoA + H+ + NADH => (R)-3-hydroxylauroyl-CoA + NAD in the mitochondrion. t_0043_reverse, encoded by RHTO_05520.
- (R)-3-hydroxylauroyl-CoA => trans-dodec-2-enoyl-CoA + H2O in the mitochondrion. t_0031_reverse, encoded by RHTO_02517 or RHTO_04298 or RHTO_05407.
- trans-dodec-2-enoyl-CoA + FADH2 => lauroyl-CoA + FAD in the mitochondrion. t_0067_reverse, encoded by RHTO_00397 or RHTO_01625 or RHTO_03594 or RHTO_04579 or RHTO_04971 or RHTO_05797 or RHTO_05970 or RHTO_06738.
- lauroyl-CoA + acetyl-CoA => 3-oxotetradecanoyl-CoA + coenzyme A in the mitochondrion. t_0059_reverse, encoded by RHTO_00476.
- 3-oxotetradecanoyl-CoA + H+ + NADH => (S)-3-hydroxytetradecanoyl-CoA + NAD in the mitochondrion. t_0051_reverse, encoded by RHTO_05520.
- (S)-3-hydroxytetradecanoyl-CoA => trans-tetradec-2-enoyl-CoA + H2O in the mitochondrion. t_0039_reverse, encoded by RHTO_02517 or RHTO_04298 or RHTO_05407.
- trans-tetradec-2-enoyl-CoA + FADH2 => myristoyl-CoA + FAD in the mitochondrion. t_0075_reverse, encoded by RHTO_00397 or RHTO_01625 or RHTO_03594 or RHTO_04579 or RHTO_04971 or RHTO_05797 or RHTO_05970 or RHTO_06738.
- myristoyl-CoA + acetyl-CoA => 3-oxopalmitoyl-CoA + coenzyme A in the mitochondrion. t_0060_reverse, encoded by RHTO_00476.
- 3-oxopalmitoyl-CoA + H+ + NADH => (S)-3-hydroxypalmitoyl-CoA + NAD in the mitochondrion. t_0045_reverse, encoded by RHTO_05520.
- (S)-3-hydroxypalmitoyl-CoA => hexadec-2-enoyl-CoA + H2O in the mitochondrion. t_0033_reverse, encoded by RHTO_02517 or RHTO_04298 or RHTO_05407.
- hexadec-2-enoyl-CoA + FADH2 => palmitoyl-CoA + FAD in the mitochondrion. t_0069_reverse, encoded by RHTO_00397 or RHTO_01625 or RHTO_03594 or RHTO_04579 or RHTO_04971 or RHTO_05797 or RHTO_05970 or RHTO_06738.
- palmitoyl-CoA + acetyl-CoA => 3-oxooctadecanoyl-CoA + coenzyme A in the mitochondrion. t_0061_reverse, encoded by RHTO_00476.
- 3-oxooctadecanoyl-CoA + H+ + NADH => 3-hydroxyoctadecanoyl-CoA + NAD in the mitochondrion. t_0048_reverse, encoded by RHTO_05520.
- 3-hydroxyoctadecanoyl-CoA => trans-octadec-2-enoyl-CoA + H2O in the mitochondrion. t_0036_reverse, encoded by RHTO_02517 or RHTO_04298 or RHTO_05407.
- trans-octadec-2-enoyl-CoA + FADH2 => stearoyl-CoA + FAD in the mitochondrion. t_0072_reverse, encoded by RHTO_00397 or RHTO_01625 or RHTO_03594 or RHTO_04579 or RHTO_04971 or RHTO_05797 or RHTO_05970 or RHTO_06738.
- stearoyl-CoA + acetyl-CoA => 3-oxoicosanoyl-CoA + coenzyme A in the mitochondrion. t_0062_reverse, encoded by RHTO_00476.
- 3-oxoicosanoyl-CoA + H+ + NADH => (R)-3-hydroxyicosanoyl-CoA + NAD in the mitochondrion. t_0047_reverse, encoded by RHTO_05520.
- (R)-3-hydroxyicosanoyl-CoA => trans-icos-2-enoyl-CoA + H2O in the mitochondrion. t_0035_reverse, encoded by RHTO_02517 or RHTO_04298 or RHTO_05407.
- trans-icos-2-enoyl-CoA + FADH2 => icosanoyl-CoA + FAD in the mitochondrion. t_0071_reverse, encoded by RHTO_00397 or RHTO_01625 or RHTO_03594 or RHTO_04579 or RHTO_04971 or RHTO_05797 or RHTO_05970 or RHTO_06738.
- icosanoyl-CoA + acetyl-CoA => 3-oxodocosanoyl-CoA + coenzyme A in the mitochondrion. t_0058_reverse, encoded by RHTO_00476.
- 3-oxodocosanoyl-CoA + H+ + NADH => (R)-3-hydroxydocosanoyl-CoA + NAD in the mitochondrion. t_0042_reverse, encoded by RHTO_05520.
- (R)-3-hydroxydocosanoyl-CoA => trans-docos-2-enoyl-CoA + H2O in the mitochondrion. t_0030_reverse, encoded by RHTO_02517 or RHTO_04298 or RHTO_05407.
- trans-docos-2-enoyl-CoA + FADH2 => docosanoyl-CoA + FAD in the mitochondrion. t_0066_reverse, encoded by RHTO_00397 or RHTO_01625 or RHTO_03594 or RHTO_04579 or RHTO_04971 or RHTO_05797 or RHTO_05970 or RHTO_06738.
- docosanoyl-CoA + acetyl-CoA => 3-oxotetracosanoyl-CoA + coenzyme A in the mitochondrion. t_0056_reverse, encoded by RHTO_00476.
- 3-oxotetracosanoyl-CoA + H+ + NADH => (R)-3-hydroxytetracosanoyl-CoA + NAD in the mitochondrion. t_0050_reverse, encoded by RHTO_05520.
- (R)-3-hydroxytetracosanoyl-CoA => trans-tetracos-2-enoyl-CoA + H2O in the mitochondrion. t_0038_reverse, encoded by RHTO_02517 or RHTO_04298 or RHTO_05407.
- trans-tetracos-2-enoyl-CoA + FADH2 => tetracosanoyl-CoA + FAD in the mitochondrion. t_0074_reverse, encoded by RHTO_00397 or RHTO_01625 or RHTO_03594 or RHTO_04579 or RHTO_04971 or RHTO_05797 or RHTO_05970 or RHTO_06738.
- tetracosanoyl-CoA + acetyl-CoA => 3-oxohexacosanoyl-CoA + coenzyme A in the mitochondrion. t_0063_reverse, encoded by RHTO_00476.
- 3-oxohexacosanoyl-CoA + H+ + NADH => (S)-3-hydroxyhexacosanoyl-CoA + NAD in the mitochondrion. t_0044_reverse, encoded by RHTO_05520.
- (S)-3-hydroxyhexacosanoyl-CoA => trans-hexacos-2-enoyl-CoA + H2O in the mitochondrion. t_0032_reverse, encoded by RHTO_02517 or RHTO_04298 or RHTO_05407.
- trans-hexacos-2-enoyl-CoA + FADH2 => hexacosanoyl-CoA + FAD in the mitochondrion. t_0068_reverse, encoded by RHTO_00397 or RHTO_01625 or RHTO_03594 or RHTO_04579 or RHTO_04971 or RHTO_05797 or RHTO_05970 or RHTO_06738.
- butanoyl-CoA + acetyl-CoA => 3-oxohexanoyl-CoA + coenzyme A in the mitochondrion. t_0054_reverse, encoded by RHTO_00476.
- 3-oxohexanoyl-CoA + H+ + NADH => (R)-3-hydroxyhexanoyl-CoA + NAD in the mitochondrion. t_0046_reverse, encoded by RHTO_05520.
- (R)-3-hydroxyhexanoyl-CoA => trans-hex-2-enoyl-CoA + H2O in the mitochondrion. t_0034_reverse, encoded by RHTO_02517 or RHTO_04298 or RHTO_05407.
- trans-hex-2-enoyl-CoA + FADH2 => hexanoyl-CoA + FAD in the mitochondrion. t_0070_reverse, encoded by RHTO_00397 or RHTO_01625 or RHTO_03594 or RHTO_04579 or RHTO_04971 or RHTO_05797 or RHTO_05970 or RHTO_06738.
- hexanoyl-CoA + acetyl-CoA => 3-oxooctanoyl-CoA + coenzyme A in the mitochondrion. t_0057_reverse, encoded by RHTO_00476.
- 3-oxooctanoyl-CoA + H+ + NADH => (R)-3-hydroxyoctanoyl-CoA + NAD in the mitochondrion. t_0049_reverse, encoded by RHTO_05520.
- (R)-3-hydroxyoctanoyl-CoA => trans-oct-2-enoyl-CoA + H2O in the mitochondrion. t_0037_reverse, encoded by RHTO_02517 or RHTO_04298 or RHTO_05407.
- trans-oct-2-enoyl-CoA + FADH2 => octanoyl-CoA + FAD in the mitochondrion. t_0073_reverse, encoded by RHTO_00397 or RHTO_01625 or RHTO_03594 or RHTO_04579 or RHTO_04971 or RHTO_05797 or RHTO_05970 or RHTO_06738.
- ACP1 + Protein N6-(octanoyl)lysine => octanoyl-ACP + Apoprotein in the mitochondrion. r_4280_reverse, encoded by RHTO_05417.
- ACP1 + Protein N6-(lipoyl)lysine => Apoprotein + Lipoyl-[acp] in the mitochondrion. r_4281_reverse, encoded by RHTO_05417.
- 2 L-methionine + Lipoyl-[acp] + 2 5'-Deoxyadenosine => octanoyl-ACP + 2 S-adenosyl-L-methionine + 2 Sulfur donor in the mitochondrion. r_4324_reverse, encoded by RHTO_03571.
- (2S,3R)-3-hydroxybutane-1,2,3-tricarboxylic acid => 2-methylcitrate in the mitochondrion. r_0117_reverse, encoded by RHTO_05042.
- coenzyme A + episteryl oleate => oleoyl-CoA + episterol in the endoplasmic reticulum membrane. r_0126_reverse, encoded by RHTO_00726.
- oleoyl-CoA + 1-acyl-sn-glycerol 3-phosphate (16:0) => coenzyme A + phosphatidate (1-16:0, 2-18:1) in the endoplasmic reticulum membrane. 1-acyl-sn-glycerol-3-phosphate acyltransferase (1-16:0, 2-18:1), endoplasmic reticulum membrane, encoded by RHTO_05332 or RHTO_06718.
- H+ + phosphatidate (1-16:0, 2-18:1) + CTP => diphosphate + CDP-diacylglycerol (1-16:0, 2-18:1) in the endoplasmic reticulum membrane. CDP-diacylglycerol synthase (1-16:0, 2-18:1), endoplasmic reticulum membrane, encoded by RHTO_01718.
- CDP-diacylglycerol (1-16:0, 2-18:1) + myo-inositol => H+ + CMP + 1-phosphatidyl-1D-myo-inositol (1-16:0, 2-18:1) in the endoplasmic reticulum membrane. PI synthase (1-16:0, 2-18:1), endoplasmic reticulum membrane, encoded by RHTO_02741.
- CDP-diacylglycerol (1-16:0, 2-18:1) + L-serine => H+ + CMP + phosphatidyl-L-serine (1-16:0, 2-18:1) in the endoplasmic reticulum membrane. PS synthase (1-16:0, 2-18:1), endoplasmic reticulum membrane, encoded by RHTO_00574.
- diphosphate + CDP-diacylglycerol (1-16:0, 2-18:1) => H+ + phosphatidate (1-16:0, 2-18:1) + CTP in the endoplasmic reticulum membrane. t_0097_reverse, encoded by RHTO_01718.
- H2O + phosphatidate (1-16:0, 2-18:1) => phosphate + diglyceride (1-16:0, 2-18:1) in the endoplasmic reticulum membrane. PA phosphatase (1-16:0, 2-18:1), endoplasmic reticulum membrane, encoded by RHTO_04894.
- diglyceride (1-16:0, 2-18:1) + CDP-choline => H+ + CMP + phosphatidylcholine (1-16:0, 2-18:1) in the endoplasmic reticulum membrane. cholinephosphotransferase (1-16:0, 2-18:1), endoplasmic reticulum membrane, encoded by RHTO_00276.
- diglyceride (1-16:0, 2-18:1) + phosphatidylcholine (1-16:0, 2-18:1) => triglyceride (1-16:0, 2-18:1, 3-18:1) + 1-acylglycerophosphocholine (16:0) in the endoplasmic reticulum membrane. PC (1-16:0, 2-18:1) diacylglycerol (1-16:0, 2-18:1) acyltransferase, endoplasmic reticulum membrane, encoded by RHTO_01945.
- triglyceride (1-16:0, 2-18:1, 3-18:1) + 1-acylglycerophosphocholine (16:0) => diglyceride (1-16:0, 2-18:1) + phosphatidylcholine (1-16:0, 2-18:1) in the endoplasmic reticulum membrane. t_0312_reverse, encoded by RHTO_01945.
- diglyceride (1-16:0, 2-18:1) + CTP => H+ + phosphatidate (1-16:0, 2-18:1) + CDP in the endoplasmic reticulum membrane. DAG kinase (1-16:0, 2-18:1), endoplasmic reticulum membrane, encoded by RHTO_06970.
- palmitoyl-CoA + diglyceride (1-16:0, 2-18:1) => coenzyme A + triglyceride (1-16:0, 2-18:1, 3-16:0) in the endoplasmic reticulum membrane. diacylglycerol acyltransferase (1-16:0, 2-18:1, 3-16:0), endoplasmic reticulum membrane, encoded by RHTO_00726 or RHTO_01962.
- stearoyl-CoA + diglyceride (1-16:0, 2-18:1) => coenzyme A + triglyceride (1-16:0, 2-18:1, 3-18:0) in the endoplasmic reticulum membrane. diacylglycerol acyltransferase (1-16:0, 2-18:1, 3-18:0), endoplasmic reticulum membrane, encoded by RHTO_00726 or RHTO_01962.
- oleoyl-CoA + diglyceride (1-16:0, 2-18:1) => coenzyme A + triglyceride (1-16:0, 2-18:1, 3-18:1) in the endoplasmic reticulum membrane. diacylglycerol acyltransferase (1-16:0, 2-18:1, 3-18:1), endoplasmic reticulum membrane, encoded by RHTO_00726 or RHTO_01962.
- triglyceride (1-16:0, 2-18:1, 3-18:1) + 1-acylglycerophosphocholine (18:0) => diglyceride (1-16:0, 2-18:1) + phosphatidylcholine (1-18:0, 2-18:1) in the endoplasmic reticulum membrane. t_0318_reverse, encoded by RHTO_01945.
- diglyceride (1-16:0, 2-18:1) + CDP-ethanolamine => H+ + CMP + phosphatidylethanolamine (1-16:0, 2-18:1) in the endoplasmic reticulum membrane. ethanolaminephosphotransferase (1-16:0, 2-18:1), endoplasmic reticulum membrane, encoded by RHTO_06571.
- diglyceride (1-16:0, 2-18:1) + phosphatidylethanolamine (1-16:0, 2-18:1) => triglyceride (1-16:0, 2-18:1, 3-18:1) + 1-acylglycerophosphoethanolamine (16:0) in the endoplasmic reticulum membrane. PE (1-16:0, 2-18:1) diacylglycerol (1-16:0, 2-18:1) acyltransferase, endoplasmic reticulum membrane, encoded by RHTO_01945.
- triglyceride (1-16:0, 2-18:1, 3-18:1) + 1-acylglycerophosphoethanolamine (16:0) => diglyceride (1-16:0, 2-18:1) + phosphatidylethanolamine (1-16:0, 2-18:1) in the endoplasmic reticulum membrane. t_0348_reverse, encoded by RHTO_01945.
- phosphatidylcholine (1-16:0, 2-18:2) + diglyceride (1-16:0, 2-18:1) => triglyceride (1-16:0, 2-18:1, 3-18:2) + 1-acylglycerophosphocholine (16:0) in the endoplasmic reticulum membrane. PC (1-16:0, 2-18:2) diacylglycerol (1-16:0, 2-18:1) acyltransferase, endoplasmic reticulum membrane, encoded by RHTO_01945.
- triglyceride (1-16:0, 2-18:1, 3-18:2) + 1-acylglycerophosphocholine (16:0) => phosphatidylcholine (1-16:0, 2-18:2) + diglyceride (1-16:0, 2-18:1) in the endoplasmic reticulum membrane. t_0313_reverse, encoded by RHTO_01945.
- diglyceride (1-16:0, 2-18:2) + phosphatidylcholine (1-16:0, 2-18:2) => triglyceride (1-16:0, 2-18:2, 3-18:2) + 1-acylglycerophosphocholine (16:0) in the endoplasmic reticulum membrane. PC (1-16:0, 2-18:2) diacylglycerol (1-16:0, 2-18:2) acyltransferase, endoplasmic reticulum membrane, encoded by RHTO_01945.